Cyanoamino acid metabolism in [Butyricicoccus] pullicaecorum (metagenomic species pangenome msp_1070)
Subsystem of Gut microbiome atlas model msp_1070, a genome-scale metabolic model of [Butyricicoccus] pullicaecorum (metagenomic species pangenome msp_1070). It holds 5 reactions.
The model file names no subsystems; reactions are grouped by the subsystem or pathway that their identifiers have in BiGG, VMH, KEGG or MetaCyc, so a group may be only a fragment of its pathway.

- NH3 + L-Glutamate → 2 H2O + H+ + 4-Amino-4-cyanobutanoic acid in the cytosol. gamma-Amino-gamma-cyanobutanoate aminohydrolase (EC 3.5.5.1), no gene assigned.
- H2O + (R)-Amygdalin → D-Glucose + (R)-Prunasin in the cytosol. amygdalin beta-glucosidase (EC 3.2.1.117), no gene assigned.
- H2O + (R)-Prunasin → D-Glucose + Mandelonitrile in the cytosol. (R)-Prunasin beta-D-glucohydrolase (EC 3.2.1.118), no gene assigned.
- NH3 + Alanine → 2 H2O + H+ + alpha-Aminopropiononitrile in the cytosol. alpha-Aminopropiononitrile aminohydrolase (EC 3.5.5.1), no gene assigned.
- NH3 + L-Alanine → 2 H2O + H+ + alpha-Aminopropiononitrile in the cytosol. nitrilase (EC 3.5.5.1), no gene assigned.